Nitrogen cycle - Achromobacter xylosoxidans NBRC 15126 = ATCC 27061
KEGG pathway axn01310
Organism: Achromobacter xylosoxidans NBRC 15126 = ATCC 27061 (Prokaryotes > Bacteria > Betaproteobacteria > Achromobacter)
Projected from a reference pathway through KEGG orthologs, so not all of it need apply to this organism.
Only part of this genome's gene assignments is listed here.
Class: Pathway map

This map is essentially the same as map00910 Nitrogen metabolism, but an emphasis here is how chemical compounds are transformed as a biogeochemical cycle and how different microorganisms are involved in specific transformation processes represented by KEGG module M numbers. They include: nitrogen fixation of converting atmospheric nitrogen to ammonia by diazotrophs, such as Rhizobium and Klebsiella, nitrification or oxidation of ammonia to nitrite and nitrate by denitrifying bacteria, such as Nitrosospira, denitrification or reduction of nitrate ultimately to molecular nitrogen by denitrifying bacteria, such as Pseudomonas, dissimilatory nitrate reduction from nitrate to ammonia by many bacteria including Enterobacteria, and annamox or anaerobic ammonium oxidation for conversion of nitrite and ammonium ion directly to molecular nitrogen by certain Planctomycetota. In the nitrogen cycle, eukaryotes are involved only in the energy-consuming assimilatory nitrate reduction. More details of organism groups responsible for each transformation step can be viewed from Taxonomy mapping.

Dissimilatory nitrate reduction, nitrate => ammonia (module M00530, complete in this genome)
(1) Nitrate => Nitrite. Nitrite + Acceptor + H2O <=> Nitrate + Reduced acceptor (R00798, EC 1.7.99.-). Catalysed by nitrate reductase / nitrite oxidoreductase, alpha subunit: AX27061_3082; nitrate reductase / nitrite oxidoreductase, beta subunit: AX27061_3081; nitrate reductase gamma subunit: AX27061_3079; nitrate reductase (cytochrome), electron transfer subunit: AX27061_2259. Alternatively: Nitrate + Hydroquinone <=> Nitrite + Quinone + H2O (R09497, EC 1.7.5.1). Catalysed by nitrate reductase / nitrite oxidoreductase, alpha subunit: AX27061_3082; nitrate reductase / nitrite oxidoreductase, beta subunit: AX27061_3081; nitrate reductase gamma subunit: AX27061_3079.
(2) Nitrite => Ammonia. Ammonia + 3 NAD+ + 2 H2O <=> Nitrite + 3 NADH + 3 H+ (R00787, EC 1.7.1.15). Catalysed by nitrite reductase (NADH) large subunit: AX27061_5175.

Modules complete in this genome
Dissimilatory nitrate reduction, nitrate => ammonia (M00530)
